Pathway: Biosynthesis of nucleotide sugars - Bipolaris sorokiniana
KEGG pathway bsc01250
Organism: Bipolaris sorokiniana (Eukaryotes > Fungi > Ascomycetes > Dothideomycetes)
Projected from a reference pathway through KEGG orthologs, so not all of it need apply to this organism.
Class: Pathway map

[UDP-Glc biosynthesis, Glc => UDP-Glc (module M00549, complete in this genome)]
1) alpha-D-Glucose => alpha-D-Glucose 6-phosphate. ATP + alpha-D-Glucose <=> ADP + alpha-D-Glucose 6-phosphate (R01786, EC 2.7.1.1). Catalysed by hexokinase: COCSADRAFT_123900, COCSADRAFT_130382, COCSADRAFT_328020.
2) alpha-D-Glucose 6-phosphate => D-Glucose 1-phosphate. D-Glucose 1-phosphate <=> alpha-D-Glucose 6-phosphate (R00959, EC 5.4.2.2). Catalysed by phosphoglucomutase: COCSADRAFT_124799, COCSADRAFT_35048.
3) D-Glucose 1-phosphate => UDP-glucose. UTP + D-Glucose 1-phosphate <=> Diphosphate + UDP-glucose (R00289, EC 2.7.7.9). Catalysed by UTP--glucose-1-phosphate uridylyltransferase: COCSADRAFT_36632.

[GDP-Man biosynthesis, Man => GDP-Man (module M01015, complete in this genome)]
1) D-Mannose => D-Mannose 6-phosphate. ATP + D-Mannose <=> ADP + D-Mannose 6-phosphate (R01326, EC 2.7.1.1). Catalysed by hexokinase: COCSADRAFT_123900, COCSADRAFT_130382, COCSADRAFT_328020.
2) D-Mannose 6-phosphate <=> D-Mannose 1-phosphate (R01818, EC 5.4.2.8). Catalysed by phosphomannomutase: COCSADRAFT_95556.
3) D-Mannose 1-phosphate => GDP-mannose. GTP + D-Mannose 1-phosphate <=> Diphosphate + GDP-mannose (R00885, EC 2.7.7.13). Catalysed by mannose-1-phosphate guanylyltransferase: COCSADRAFT_167379, COCSADRAFT_196126.

[UDP-Gal biosynthesis, Gal => UDP-Gal (module M00554, complete in this genome)]
1) alpha-D-Galactose => alpha-D-Galactose 1-phosphate. ATP + alpha-D-Galactose <=> ADP + alpha-D-Galactose 1-phosphate (R01092, EC 2.7.1.6). Catalysed by galactokinase: COCSADRAFT_240203.
2) alpha-D-Galactose 1-phosphate => UDP-alpha-D-galactose. UDP-glucose + alpha-D-Galactose 1-phosphate <=> D-Glucose 1-phosphate + UDP-alpha-D-galactose (R00955, EC 2.7.7.12). Catalysed by UDPglucose--hexose-1-phosphate uridylyltransferase: COCSADRAFT_36212.

[UDP-GlcNAc biosynthesis, eukaryotes, Fru-6P => UDP-GlcNAc (module M00892, partly present)]
1) D-Fructose 6-phosphate => D-Glucosamine 6-phosphate. L-Glutamine + D-Fructose 6-phosphate <=> L-Glutamate + D-Glucosamine 6-phosphate (R00768, EC 2.6.1.16). Catalysed by glutamine---fructose-6-phosphate transaminase (isomerizing): COCSADRAFT_38893.
2) D-Glucosamine 6-phosphate => N-Acetyl-D-glucosamine 6-phosphate. Reaction R02058. No gene is listed for this step.
3) N-Acetyl-D-glucosamine 6-phosphate <=> N-Acetyl-alpha-D-glucosamine 1-phosphate (R08193, EC 5.4.2.3). Catalysed by phosphoacetylglucosamine mutase: COCSADRAFT_39906.
4) N-Acetyl-alpha-D-glucosamine 1-phosphate => UDP-N-acetyl-alpha-D-glucosamine. UTP + N-Acetyl-alpha-D-glucosamine 1-phosphate <=> Diphosphate + UDP-N-acetyl-alpha-D-glucosamine (R00416, EC 2.7.7.23). Catalysed by UDP-N-acetylglucosamine/UDP-N-acetylgalactosamine diphosphorylase: COCSADRAFT_203477.

[Further reactions]
* D-Fructose 6-phosphate <=> D-Mannose 6-phosphate. D-Mannose 6-phosphate <=> D-Fructose 6-phosphate (R00772, EC 5.3.1.8). Catalysed by mannose-6-phosphate isomerase: COCSADRAFT_130954, COCSADRAFT_98809.
* N-Acetyl-alpha-D-galactosamine 1-phosphate => UDP-N-acetyl-D-galactosamine. UTP + N-Acetyl-alpha-D-galactosamine 1-phosphate <=> Diphosphate + UDP-N-acetyl-D-galactosamine (R10183, EC 2.7.7.83). Catalysed by UDP-N-acetylglucosamine/UDP-N-acetylgalactosamine diphosphorylase: COCSADRAFT_203477.
* myo-Inositol => D-Glucuronate. myo-Inositol + Oxygen <=> D-Glucuronate + H2O (R01184, EC 1.13.99.1). Catalysed by inositol oxygenase: COCSADRAFT_208695.
* UDP-glucose <=> UDP-alpha-D-galactose (R00291, EC 5.1.3.2). Catalysed by UDP-glucose 4-epimerase: COCSADRAFT_214250, COCSADRAFT_254700, COCSADRAFT_71801.
* alpha-D-Glucose 6-phosphate <=> D-Fructose 6-phosphate (R13199, EC 5.3.1.9). Catalysed by glucose-6-phosphate isomerase: COCSADRAFT_36190.
* D-Fructose => D-Fructose 6-phosphate. ATP + D-Fructose <=> ADP + D-Fructose 6-phosphate (R00760, EC 2.7.1.1). Catalysed by hexokinase: COCSADRAFT_123900, COCSADRAFT_130382, COCSADRAFT_328020.
* D-Glucosamine => D-Glucosamine 6-phosphate. ATP + D-Glucosamine <=> ADP + D-Glucosamine 6-phosphate (R01961, EC 2.7.1.1). Catalysed by hexokinase: COCSADRAFT_123900, COCSADRAFT_130382, COCSADRAFT_328020.

[Modules complete in this genome]
* UDP-Glc biosynthesis, Glc => UDP-Glc (M00549)
* UDP-Gal biosynthesis, Gal => UDP-Gal (M00554)
* UDP-Galf biosynthesis, UDP-Glc => UDP-Galf (M01004)
* GDP-Man biosynthesis, Man => GDP-Man (M01015)
* GDP-Man biosynthesis, Fru-6P => GDP-Man (M01000)
